AGORA 1.03 Streptococcus equinus ATCC 9812: CoA synthesis
Organism: Streptococcus equinus ATCC 9812
9 reactions and 10 genes.

reaction | equation | compartment | EC | gene rule | PMID
acyl-carrier protein synthase | apoprotein + CoA → acyl carrier protein + H+ + adenosine 3,5-bismonophosphate(4-) | cytosol | 2.7.8.7 | 525379.3.peg.136 or 525379.3.peg.759 | -
3-methyl-2-oxobutanoate hydroxymethyltransferase | 3-methyl-2-oxobutanoate + H2O + 5,10-Methylenetetrahydrofolate → 2-Dehydropantoate + 5,6,7,8-Tetrahydrofolate | cytosol | 2.1.2.11 | 525379.3.peg.1618 | -
2 dehydropantoate 2 reductase | 2-Dehydropantoate + H+ + NADPH ⇌ NADP+ + (R)-Pantoate | cytosol | - | 525379.3.peg.1543 or 525379.3.peg.1573 | -
Pantothenate Kinase | ATP + (R)-Pantothenate → D-4-Phosphopantothenate + ADP + H+ | cytosol | 2.7.1.33 | 525379.3.peg.115 | -
Phosphopantothenate-Cysteine Ligase | D-4-Phosphopantothenate + ATP + L-cysteine → N-((R)-4-Phosphopantothenoyl)-L-cysteine + AMP + H+ + Diphosphate | cytosol | 6.3.2, 6.3.2.5 | 525379.3.peg.89 | -
Phosphopantothenoylcysteine Decarboxylase | N-((R)-4-Phosphopantothenoyl)-L-cysteine + H+ → CO2 + Pantetheine 4-phosphate | cytosol | 4.1.1.36 | 525379.3.peg.89 and 525379.3.peg.90 | -
Phosphopantetheine Adenylyltransferase (Ec 2.7.7.3) | ATP + H+ + Pantetheine 4-phosphate → Dephospho-CoA + Diphosphate | cytosol | - | 525379.3.peg.17 | -
Dephospho Coenzyme A Kinase | ATP + Dephospho-CoA → ADP + CoA + H+ | cytosol | 2.7.1.24 | 525379.3.peg.579 | -
(R)-4-Phosphopantothenate:L-Cysteine Ligase Ec:6.3.2.5 | D-4-Phosphopantothenate + CTP + L-cysteine → N-((R)-4-Phosphopantothenoyl)-L-cysteine + CMP + H+ + Diphosphate | cytosol | - | 525379.3.peg.89 | -